One subsystem of YL45 (AGStecher/OMM12-Resource), a genome-scale metabolic model of Turicimonas muris: 4 reactions and 1 gene.

1. Coniferyl aldehyde:NAD oxidoreductase, EC 1.2.1.68
   H2O + NAD + Ferulaldehyde => 2 H+ + NADH + Ferulate  (cytosol)
   Genes: QQQ96963_1

2. Coniferyl aldehyde:NADP oxidoreductase, EC 1.2.1.68
   H2O + NADP + Ferulaldehyde => 2 H+ + NADPH + Ferulate  (cytosol)
   Genes: QQQ96963_1

3. sinapoyl aldehyde:NAD oxidoreductase, EC 1.2.1.68
   H2O + NAD + Sinapaldehyde => 2 H+ + NADH + Sinapate  (cytosol)
   Genes: QQQ96963_1

4. sinapoyl aldehyde:NADP oxidoreductase, EC 1.2.1.68
   H2O + NADP + Sinapaldehyde <=> 2 H+ + NADPH + Sinapate  (cytosol)
   Genes: QQQ96963_1

Subsystem: ferulate and sinapate biosynthesis